Pathway: Histidine metabolism - Micrococcus sp. HOU01
KEGG pathway micu00340
Organism: Micrococcus sp. HOU01 (Prokaryotes > Bacteria > Actinomycetota > Micrococcus)
Derived from the reference map by orthology, which does not show that the pathway is active here.
Only part of this genome's gene assignments is listed here.
Class: Metabolism > Amino acid metabolism

## Histidine biosynthesis, PRPP => histidine (module M00026, complete in this genome)
1. 5-Phospho-alpha-D-ribose 1-diphosphate <=> 1-(5-Phospho-D-ribosyl)-ATP. 1-(5-Phospho-D-ribosyl)-ATP + Diphosphate <=> ATP + 5-Phospho-alpha-D-ribose 1-diphosphate (R01071, EC 2.4.2.17). Catalysed by ATP phosphoribosyltransferase: hisG (SOY78_07140).
2. 1-(5-Phospho-D-ribosyl)-ATP => Phosphoribosyl-AMP. Reaction R04035.
3. Phosphoribosyl-AMP => 5-(5-Phospho-D-ribosylaminoformimino)-1-(5-phosphoribosyl)-imidazole-4-carboxamide. Phosphoribosyl-AMP + H2O <=> 5-(5-Phospho-D-ribosylaminoformimino)-1-(5-phosphoribosyl)-imidazole-4-carboxamide (R04037, EC 3.5.4.19). Catalysed by phosphoribosyl-AMP cyclohydrolase: hisI (SOY78_07130).
4. 5-(5-Phospho-D-ribosylaminoformimino)-1-(5-phosphoribosyl)-imidazole-4-carboxamide <=> N-(5'-Phospho-D-1'-ribulosylformimino)-5-amino-1-(5''-phospho-D-ribosyl)-4-imidazolecarboxamide (R04640, EC 5.3.1.16). Catalysed by phosphoribosyl isomerase A: priA (SOY78_08910).
5. N-(5'-Phospho-D-1'-ribulosylformimino)-5-amino-1-(5''-phospho-D-ribosyl)-4-imidazolecarboxamide => D-erythro-1-(Imidazol-4-yl)glycerol 3-phosphate. N-(5'-Phospho-D-1'-ribulosylformimino)-5-amino-1-(5''-phospho-D-ribosyl)-4-imidazolecarboxamide + L-Glutamine <=> D-erythro-1-(Imidazol-4-yl)glycerol 3-phosphate + 1-(5'-Phosphoribosyl)-5-amino-4-imidazolecarboxamide + L-Glutamate (R04558, EC 4.3.2.10). Catalysed by imidazole glycerol-phosphate synthase subunit HisF: hisF (SOY78_07135); imidazole glycerol-phosphate synthase subunit HisH: hisH (SOY78_08920).
6. D-erythro-1-(Imidazol-4-yl)glycerol 3-phosphate => 3-(Imidazol-4-yl)-2-oxopropyl phosphate. D-erythro-1-(Imidazol-4-yl)glycerol 3-phosphate <=> 3-(Imidazol-4-yl)-2-oxopropyl phosphate + H2O (R03457, EC 4.2.1.19). Catalysed by imidazoleglycerol-phosphate dehydratase: hisB (SOY78_08925).
7. 3-(Imidazol-4-yl)-2-oxopropyl phosphate <=> L-Histidinol phosphate. L-Histidinol phosphate + 2-Oxoglutarate <=> 3-(Imidazol-4-yl)-2-oxopropyl phosphate + L-Glutamate (R03243, EC 2.6.1.9). Catalysed by histidinol-phosphate aminotransferase: SOY78_08930.
8. L-Histidinol phosphate => L-Histidinol. L-Histidinol phosphate + H2O <=> L-Histidinol + Orthophosphate (R03013, EC 3.1.3.15). Catalysed by histidinol-phosphatase: hisN (SOY78_08775).
9. L-Histidinol => L-Histidinal. L-Histidinol + NAD+ <=> L-Histidinal + NADH + H+ (R03012, EC 1.1.1.23). Catalysed by histidinol dehydrogenase: hisD (SOY78_02900).
10. L-Histidinal => L-Histidine. L-Histidinal + H2O + NAD+ <=> L-Histidine + NADH + H+ (R01163, EC 1.1.1.23). Catalysed by histidinol dehydrogenase: hisD.

## Histidine degradation, histidine => N-formiminoglutamate => glutamate (module M00045, complete in this genome)
1. L-Histidine => Urocanate. L-Histidine <=> Urocanate + Ammonia (R01168, EC 4.3.1.3). Catalysed by histidine ammonia-lyase: hutH (SOY78_11550).
2. Urocanate => 4-Imidazolone-5-propanoate. Reaction R02914.
3. 4-Imidazolone-5-propanoate => N-Formimino-L-glutamate. 4-Imidazolone-5-propanoate + H2O <=> N-Formimino-L-glutamate (R02288, EC 3.5.2.7). Catalysed by imidazolonepropionase: hutI (SOY78_11555).
4. N-Formimino-L-glutamate => N-Formyl-L-glutamate. Reaction R02286.
5. N-Formyl-L-glutamate => L-Glutamate. Reaction R00525.
  Alternative to steps 4-5: N-Formimino-L-glutamate => L-Glutamate. N-Formimino-L-glutamate + H2O <=> L-Glutamate + Formamide (R02285, EC 3.5.3.8). Catalysed by formiminoglutamase: hutG (SOY78_11525).

## Modules complete in this genome
  Histidine biosynthesis, PRPP => histidine (M00026)
  Histidine degradation, histidine => N-formiminoglutamate => glutamate (M00045)
